Cardiolipin Biosynthesis CL(i-15:0/i-15:0/a-21:0/a-25:0) (PW539655)

Organism: Mus musculus
Category: Metabolic
Propagated by homology from PW451484

Summary:
Cardiolipin (CL) is an important component of the inner mitochondrial membrane where it constitutes about 20% of the total lipid composition. It is essential for the optimal function of numerous enzymes that are involved in mitochondrial energy metabolism (Wikipedia). Cardiolipin biosynthesis occurs mainly in the mitochondria, but there also exists an alternative synthesis route for CDP-diacylglycerol that takes place in the endoplasmic reticulum. This second route may supplement this pathway. All membrane-localized enzymes are coloured dark green in the image. First, dihydroxyacetone phosphate (or glycerone phosphate) from glycolysis is used by the cytosolic enzyme glycerol-3-phosphate dehydrogenase [NAD(+)] to synthesize sn-glycerol 3-phosphate. Second, the mitochondrial outer membrane enzyme glycerol-3-phosphate acyltransferase esterifies an acyl-group to the sn-1 position of sn-glycerol 3-phosphate to form 1-acyl-sn-glycerol 3-phosphate (lysophosphatidic acid or LPA). Third, the enzyme 1-acyl-sn-glycerol-3-phosphate acyltransferase converts LPA into phosphatidic acid (PA or 1,2-diacyl-sn-glycerol 3-phosphate) by esterifying an acyl-group to the sn-2 position of the glycerol backbone. PA is then transferred to the inner mitochondrial membrane to continue cardiolipin synthesis. Fourth, magnesium-dependent phosphatidate cytidylyltransferase catalyzes the conversion of PA into CDP-diacylglycerol. Fifth, CDP-diacylglycerol--glycerol-3-phosphate 3-phosphatidyltransferase synthesizes phosphatidylglycerophosphate (PGP). Sixth, phosphatidylglycerophosphatase and protein-tyrosine phosphatase dephosphorylates PGP to form phosphatidylglycerol (PG). Last, cardiolipin synthase catalyzes the synthesis of cardiolipin by transferring a phosphatidyl group from a second CDP-diacylglycerol to PG. It requires a divalent metal cation cofactor.

Reactions among these elements:
1. Dihydroxyacetone phosphate + NADH => Glycerol 3-phosphate + NAD; catalysed by Glycerol-3-phosphate dehydrogenase [NAD(+)], cytoplasmic (Gpd1)
2. Isopentadecanoyl-CoA + Glycerol 3-phosphate => Coenzyme A + LysoPA(i-15:0/0:0); catalysed by Glycerol-3-phosphate acyltransferase

Proteins:
Glycerol-3-phosphate dehydrogenase [NAD(+)], cytoplasmic (Gpd1, P13707); Glycerol-3-phosphate dehydrogenase [NAD(+)], cytoplasmic (Gpd1, Q5DTS5); 1-Acyl-sn-glycerol-3-phosphate acyltransferase epsilon (Agpat5, Q9D1E8); 1-acyl-sn-glycerol-3-phosphate acyltransferase epsilon (Agpat5, Q8CGN6); Phosphatidate cytidylyltransferase 2 (Cds2, Q99L43); Phosphatidate cytidylyltransferase 2 (Cds2, Q6NSU1); CDP-diacylglycerol--glycerol-3-phosphate 3-phosphatidyltransferase, mitochondrial (Pgs1, Q8BHF7); CDP-diacylglycerol--glycerol-3-phosphate 3-phosphatidyltransferase, mitochondrial (Pgs1, Q8R4R7); Phosphatidylglycerophosphatase and protein-tyrosine phosphatase 1 (Ptpmt1, Q66GT5); Phosphatidylglycerophosphatase and protein-tyrosine phosphatase 1 (Ptpmt1, Q9D622); Glycerol-3-phosphate acyltransferase; Cardiolipin synthase

Genes in the diagram:
Gpam, Crls1

Metabolites:
CDP-DG(a-21:0/a-25:0); CDP-DG(i-15:0/i-15:0); Coenzyme A; Cytidine monophosphate; Cytidine triphosphate; Dihydroxyacetone phosphate; Glycerol 3-phosphate; Hydrogen Ion; Isopentadecanoyl-CoA; LysoPA(i-15:0/0:0); NAD; NADH; PA(i-15:0/i-15:0); PG(16:0/16:0); Phosphate; Pyrophosphate; Water